One subsystem of AGORA2 Staphylococcus epidermidis VCU144, a genome-scale metabolic model of Staphylococcus epidermidis VCU144, version 2.01: 12 reactions and 11 genes.

reaction | equation | compartment | EC | gene rule | PMID
NAD Kinase | ATP + Nicotinamide adenine dinucleotide => ADP + proton + Nicotinamide adenine dinucleotide phosphate | cytosol | 2.7.1.23 | SEVCU144_RS08125 | -
NAD kinase (dTTP) | dTTP + Nicotinamide adenine dinucleotide => dTDP + proton + Nicotinamide adenine dinucleotide phosphate | cytosol | 2.7.1.23 | SEVCU144_RS08125 | -
nicotinamide-nucleotide adenylyltransferase | ATP + proton + NMN => Nicotinamide adenine dinucleotide + Diphosphate | cytosol | 2.7.7.1, 2.7.7.18 | SEVCU144_RS03390 | -
NMN phosphatase | ADP + proton + NMN => ATP + N-Ribosylnicotinamide | cytosol | 3.1.3.2 | SEVCU144_RS01935 | -
Purine-Nucleoside Phosphorylase | hydrogenphosphate + N-Ribosylnicotinamide <=> proton + Nicotinamide + alpha-D-Ribose 1-phosphate | cytosol | 2.4.2.-, 2.4.2.1 | SEVCU144_RS04635 or deoD [WP_001829961.1] | -
nicotinamidase | Water + Nicotinamide => Nicotinate + Ammonium | cytosol | 3.5.1.19 | SEVCU144_RS06285 | -
NAPRTase | proton + Nicotinate + 5-Phospho-alpha-D-ribose 1-diphosphate => Nicotinate D-ribonucleotide + Diphosphate | cytosol | 2.4.2.11 | EQW00_RS04735 [WP_001830368.1] or SEVCU144_RS06300 | -
Nicotinate-Nucleotide Adenylyltransferase | ATP + proton + Nicotinate D-ribonucleotide => Deamino-NAD+ + Diphosphate | cytosol | 2.7.7.1, 2.7.7.18 | 904347.3.1659_4.peg | -
NAD synthase (nh3) | ATP + Deamino-NAD+ + Ammonium => AMP + proton + Nicotinamide adenine dinucleotide + Diphosphate | cytosol | 6.3.1.5, 6.3.5.1 | 904347.3.1025.peg | -
NAD Synthase (Glutamine-Hydrolysing) | ATP + Deamino-NAD+ + L-glutamine + Water => AMP + L-glutamate + proton + Nicotinamide adenine dinucleotide + Diphosphate | cytosol | 6.3.5.1 | purS [WP_001831728.1] | -
Nicotinate-nucleotide dimethylbenzimidazole phosphoribosyltransferase | 5,6-Dimethylbenzimidazole + Nicotinate D-ribonucleotide => N1-(5-Phospho-alpha-D-ribosyl)-5,6-dimethylbenzimidazole + proton + Nicotinate | cytosol | 2.4.2.21 | - | -
nucleotide phosphatase | proton + Nicotinate + alpha-D-Ribose 1-phosphate <=> Nicotinate D-ribonucleoside + hydrogenphosphate | cytosol | 2.4.2.1 | SEVCU144_RS04635 or deoD [WP_001829961.1] | -

Subsystem: NAD metabolism